Glutamate metabolism in an organism or community that the file does not name
Subsystem of E. coli iJR904 (bioasp/meneco-pp), a genome-scale metabolic model of an organism or community that the file does not name. It holds 5 reactions.
The model file names no subsystems; reactions are grouped by the subsystem or pathway that their identifiers have in BiGG, VMH, KEGG or MetaCyc, so a group may be only a fragment of its pathway.

1. Glutaminase (GLUN), EC 1.4.1.13, 1.4.7.1, 3.5.1.2
   gln-L + H2O → glu-L + Ammonium  (cytosol)

2. Glutamate Decarboxylase (GLUDC), EC 4.1.1.15
   glu-L + H+ → CO2 + 4-Aminobutanoate  (cytosol)

3. Glutamate dehydrogenase (NADP) (GLUDy), EC 1.4.1.13, 1.4.1.3, 1.4.1.4
   glu-L + H2O + NADP+ ⇌ H+ + 2-Oxoglutarate + NADPH + Ammonium  (cytosol)

4. Glutamate synthase (NADPH) (GLUSy), EC 1.4.1.13
   2-Oxoglutarate + gln-L + H+ + NADPH → NADP+ + 2 glu-L  (cytosol)

5. Glutaminase (GLUNpp), EC 1.4.1.13, 1.4.7.1, 3.5.1.2
   gln-L + H2O → Ammonium + glu-L  (periplasm)